One subsystem of The Consensus Genome-Scale Metabolic Model of Yeast (hongzhonglu/digital_cell_course), a genome-scale metabolic model of Saccharomyces cerevisiae S288C: 4 reactions and 2 genes.

- H+ [mitochondrion] <-> H+ [mitochondrial membrane]. H+ transport, mitochondrion-mitochondrial membrane, no gene assigned.
- glycerol 3-phosphate [mitochondrion] <-> glycerol 3-phosphate [mitochondrial membrane]. glycerol 3-phosphate transport, mitochondrion-mitochondrial membrane, no gene assigned.
- phosphate [mitochondrion] <-> phosphate [mitochondrial membrane]. phosphate transport, mitochondrion-mitochondrial membrane, encoded by PIC2 [YER053C] or MIR1 [YJR077C].
- diphosphate [mitochondrion] <-> diphosphate [mitochondrial membrane]. diphosphate transport, mitochondrion-mitochondrial membrane, no gene assigned.

Subsystem: Transport [m, mm]